AGORA2 Clostridioides difficile ATCC 9689: Stickland reaction
Organism: Clostridioides difficile ATCC 9689
5 reactions.

- glycine betaine + 2 H+ + NADH + phosphate → Acetyl phosphate + H2O + NAD+ + trimethylamine in the cytosol. Betaine reductase (EC 1.21.4.4), no gene assigned.
- Glycine + 2 H+ + NADH + phosphate → Acetyl phosphate + H2O + NAD+ + Ammonium in the cytosol. Glycine reductase (EC 1.21.4.2), no gene assigned.
- 3-methyl-2-oxopentanoate + H2O + NAD+ → 2-methylbutyrate + CO2 + H+ + NADH in the cytosol. L-isoleucine Stickland reaction, second step, no gene assigned.
- 4-methyl-2-oxopentanoate + H2O + NAD+ → CO2 + H+ + Isovalerate, 3-Methylbutanoate + NADH in the cytosol. L-leucine Stickland reaction, second step, no gene assigned.
- 3-methyl-2-oxobutanoate + H2O + NAD+ → CO2 + H+ + Isobutyrate, 2-Methylpropanoate + NADH in the cytosol. L-valine Stickland reaction, second step, no gene assigned.